Nucleotide Metabolism in an organism or community that the file does not name
Subsystem of P2_A11 (Mvgnu/glyclact), a genome-scale metabolic model of an organism or community that the file does not name. It holds 5 reactions and 1 gene.
The model file names no subsystems; reactions are grouped by the subsystem or pathway that their identifiers have in BiGG, VMH, KEGG or MetaCyc, so a group may be only a fragment of its pathway.

reaction | equation | compartment | EC | gene rule | PMID
Deoxyribokinase | ATP + Deoxyribose → 2-Deoxy-D-ribose 5-phosphate + ADP + H+ | cytosol | - | - | -
Deoxyuridine phosphorylase | Deoxyuridine + Phosphate ⇌ 2-Deoxy-D-ribose 1-phosphate + Uracil | cytosol | - | - | -
Purine-nucleoside phosphorylase (Deoxyadenosine) | Deoxyadenosine + Phosphate ⇌ 2-Deoxy-D-ribose 1-phosphate + Adenine | cytosol | - | - | -
Purine-nucleoside phosphorylase (Deoxyguanosine) | Deoxyguanosine + Phosphate ⇌ 2-Deoxy-D-ribose 1-phosphate + Guanine | cytosol | - | - | -
5-Methylcytosine aminohydrolase | 5-Methylcytosine + H2O + H+ → Ammonium + Thymine | cytosol | 3.5.4.1 | BBACCPMK_01099 | -